One subsystem of Generated by homology with MetaCyc database (JunGeng/Microbiota-D3), a genome-scale metabolic model of Turicibacter sanguinis: 4 reactions and 3 genes.

reaction | equation | compartment | EC | gene rule | PMID
citrate hydro-lyase;citrate dehydratase;citrate hydro-lyase (cis-aconitate-forming);aconitase;aconitate hydratase;Cytoplasmic aconitate hydratase | citrate ⇌ cis-aconitate + H2O | system | - | WP_055275787.1 | -
D-threo-isocitrate hydro-lyase (cis-aconitate-forming);aconitate hydratase;aconitase | cis-aconitate + H2O ⇌ D-threo-isocitrate | system | - | WP_055275787.1 | -
2,3-bisphosphoglycerate-independent phosphoglycerate mutase;2,3-bisphosphoglycerate-dependent phosphoglycerate mutase;cofactor-independent phosphoglycerate mutase | 2-phospho-D-glycerate ⇌ 3-phospho-D-glycerate | system | 5.4.2.12 | WP_055276022.1 | -
enolase;phosphoglycerate enolase;phosphopyruvate hydratase | 2-phospho-D-glycerate ⇌ phosphoenolpyruvate + H2O | system | 4.2.1.11 | eno | -

Genes: WP_055275787.1, WP_055276022.1, eno

Subsystem: ethylene biosynthesis V (engineered)